KBase model GCF_000008765.1: Galactose metabolism
Organism: Clostridium acetobutylicum ATCC 824
9 reactions and 16 genes.
The model file names no subsystems; reactions are grouped by the subsystem or pathway that their identifiers have in BiGG, VMH, KEGG or MetaCyc, so a group may be only a fragment of its pathway.

1. UDPglucose 4-epimerase, EC 5.1.3.2
   UDP-glucose <-> UDP-galactose  (cytosol)
   Genes: CA_C2334 and CA_C1429 and CA_C0731 and CA_C2960

2. UDP-D-galactopyranose furanomutase, EC 5.4.99.9
   UDP-galactose <-> UDP-D-galacto-1,4-furanose  (cytosol)
   Genes: CA_C2169

3. UTP:alpha-D-galactose-1-phosphate uridylyltransferase, EC 2.7.7.10
   UTP + D-Galactose 1-phosphate <-> PPi + UDP-galactose  (cytosol)
   Genes: CA_C2844 and CA_C2961

4. Raffinose fructohydrolase, EC 3.2.1.26
   H2O + Melitose -> D-Fructose + Melibiose  (cytosol)
   Genes: CA_C1462

5. Lactose 6-phosphate 6-phosphogalactohydrolase, EC 3.2.1.85
   H2O + Lactose-6-phosphate -> beta-D-Glucose + 6-Phospho-D-galactose  (cytosol)
   Genes: CA_C2963

6. D-Galactose 6-phosphate ketol-isomerase, EC 5.3.1.26
   6-Phospho-D-galactose <-> D-Tagatose 6-phosphate  (cytosol)
   Genes: CA_C2954 or CA_C2953

7. ATP:D-tagatose-6-phosphate 1-phosphotransferase, EC 2.7.1.11, 2.7.1.144, 2.7.1.56
   ATP + D-Tagatose 6-phosphate <-> ADP + H+ + D-Tagatose 1,6-biphosphate  (cytosol)
   Genes: (CA_C0232 and CA_C2951) or CA_C0517

8. D-tagatose 1,6-bisphosphate D-glyceraldehyde-3-phosphate-lyase (glycerone-phosphate-forming), EC 4.1.2.40
   D-Tagatose 1,6-biphosphate <-> Glycerone-phosphate + Glyceraldehyde3-phosphate  (cytosol)
   Genes: CA_C2952

9. ATP:D-galactose 1-phosphotransferase, EC 2.7.1.6
   ATP + Galactose <-> ADP + H+ + D-Galactose 1-phosphate  (cytosol)
   Genes: CA_C2959